One subsystem of Nostoc-punctiforme (paromita98/RECONSTRUCTION-OF-GENOME-SCALE-METABOLIC-MODEL), a genome-scale metabolic model of Nostoc punctiforme: 22 reactions and 1 gene.

1. Succinyl-CoA:acetyl-CoA C-acyltransferase, EC 2.3.1.16
   CoA + 3-Oxoadipyl-CoA -> Acetyl-CoA + Succinyl-CoA  (cytosol)

2. acetyl-CoA:propanoyl-CoA 2-C-acetyltransferase, EC 2.3.1.16
   Acetyl-CoA + Propionyl-CoA <-> CoA + 2-Methylacetoacetyl-CoA  (cytosol)

3. (2S,3S)-3-hydroxy-2-methylbutanoyl-CoA:NAD+ oxidoreductase, EC 1.1.1.178
   NAD + 2-methyl-3-hydroxy-butyryl-CoA <-> H+ + NADH + 2-Methylacetoacetyl-CoA  (cytosol)
   Genes: NC_010628_1_6892139_6891243

4. 3-hydroxy-2-methylbutyryl-CoA-dehydrogenase, EC 1.1.1.178
   NAD + 3-Hydroxy-2-methyl-butyryl-CoA <-> 2 H+ + NADH + 2-Methylacetoacetyl-CoA  (cytosol)
   Genes: NC_010628_1_6892139_6891243

5. butanoyl-CoA:acetyl-CoA C-butanoyltransferase, EC 2.3.1.16
   Acetyl-CoA + Butyryl-CoA <-> CoA + 3-Oxohexanoyl-CoA  (cytosol)

6. Octanoyl-CoA:acetyl-CoA C-acyltransferase, EC 2.3.1.16
   Acetyl-CoA + Octanoyl-CoA <-> CoA + 3-Oxodecanoyl-CoA  (cytosol)

7. myristoyl-CoA:acetylCoA C-myristoyltransferase, EC 2.3.1.16
   Acetyl-CoA + Myristoyl-CoA <-> CoA + 3-Oxopalmitoyl-CoA  (cytosol)

8. Decanoyl-CoA:acetyl-CoA C-acyltransferase, EC 2.3.1.16
   Acetyl-CoA + Decanoyl-CoA <-> CoA + 3-Oxododecanoyl-CoA  (cytosol)

9. Hexanoyl-CoA:acetyl-CoA C-acyltransferase, EC 2.3.1.16
   Acetyl-CoA + Hexanoyl-CoA <-> CoA + 3-Oxooctanoyl-CoA  (cytosol)

10. rxn03796, EC 2.3.1.16
   CoA + Benzoyl acetyl-CoA <-> H+ + Acetyl-CoA + Benzoyl-CoA  (cytosol)

11. Acyl-CoA:acetyl-CoA C-acyltransferase, EC 2.3.1.16
   Acetyl-CoA + Acyl-CoA <-> CoA + 3-Oxoacyl-CoA  (cytosol)

12. Lauroyl-CoA:acetyl-CoA C-acyltransferase, EC 2.3.1.16
   Acetyl-CoA + Lauroyl-CoA <-> CoA + 3-Oxotetradecanoyl-CoA  (cytosol)

13. rxn07681, EC 2.3.1.16
   Acetyl-CoA + OPC6-CoA <-> CoA + 3-Oxo-OPC8-CoA  (cytosol)

14. rxn07685, EC 2.3.1.16
   Acetyl-CoA + OPC4-CoA <-> CoA + 3-Oxo-OPC6-CoA  (cytosol)

15. rxn07689, EC 2.3.1.16
   Acetyl-CoA + (+)-7-Isojasmonic acid CoA <-> CoA + 3-Oxo-OPC4-CoA  (cytosol)

16. rxn07727, EC 2.3.1.16
   Acetyl-CoA + (4Z,7Z,10Z,13Z,16Z,19Z)-Docosahexaenoyl-CoA <-> CoA + (6Z,9Z,12Z,15Z,18Z,21Z)-3-Oxotetracosahexa-6,9,12,15,18,21-enoyl-CoA  (cytosol)

17. rxn07743, EC 2.3.1.16
   Acetyl-CoA + (4Z,7Z,10Z,13Z,16Z)-Docosapentaenoyl-CoA <-> CoA + (6Z,9Z,12Z,15Z,18Z)-3-Oxotetracosapenta-6,9,12,15,18-enoyl-CoA  (cytosol)

18. 7-methyl-3-oxo-6-octenoyl-CoA:acetyl-CoA C-acyltransferase, EC 2.3.1.16
   CoA + 7-Methyl-3-oxo-6-octenoyl-CoA <-> Acetyl-CoA + 5-Methylhex-4-enoyl-CoA  (cytosol)

19. 3-methylcrotonyl-CoA:acetyl-CoA C-acyltransferase, EC 2.3.1.16
   CoA + 5-Methyl-3-oxo-4-hexenoyl-CoA <-> H+ + Acetyl-CoA + Dimethylacryloyl-CoA  (cytosol)

20. 2-methyl-branched-chain-acyl-CoA:NAD+ 2-oxidoreductase, EC 1.3.8.5, 1.3.1.52
   H+ + NADH + Tiglyl-CoA -> NAD + 2-Methylbutyryl-CoA  (cytosol)

21. acetyl-CoA C-acyltransferase, putative / 3-ketoacyl-CoA thiolase, putative, EC 2.3.1.16
   CoA + 3alpha,7alpha-Dihydroxy-5beta-24-oxocholestanoyl-CoA -> Propionyl-CoA + Chenodeoxyglycocholoyl-CoA  (cytosol)

22. 3-ketoacyl-CoA thiolase, EC 2.3.1.16
   CoA + 3-Oxostearoyl-CoA -> H+ + Acetyl-CoA + Palmitoyl-CoA  (cytosol)

Subsystem: propanoate fermentation to 2-methylbutanoate